ModelinRefCondition_atocophe_c (bgoli/cbmpy-dev): Pentose phosphate pathway
Organism: an organism or community that the file does not name
12 reactions.
The model file names no subsystems; reactions are grouped by the subsystem or pathway that their identifiers have in BiGG, VMH, KEGG or MetaCyc, so a group may be only a fragment of its pathway.

reaction | equation | compartment | EC | gene rule | PMID
beta-D-Glucose-6-phosphate_NADP+ 1-oxoreductase | D-Glucose 6-phosphate + NADP+ => H+ + NADPH + 6-phospho-D-glucono-1,5-lactone | cytosol | 1.1.1.363, 1.1.1.49 | - | -
6-phosphogluconolactonase | H2O + 6-phospho-D-glucono-1,5-lactone => H+ + 6-Phospho-D-gluconate | cytosol | 3.1.1.31 | - | -
phosphogluconate dehydrogenase | NADP+ + 6-Phospho-D-gluconate => CO2 + NADPH + D-Ribulose 5-phosphate | cytosol | 1.1.1.351, 1.1.1.44 | - | -
ribose-5-phosphate isomerase | alpha-D-Ribose 5-phosphate <=> D-Ribulose 5-phosphate | cytosol | 5.3.1.6 | - | -
ribulose 5-phosphate 3-epimerase | D-Ribulose 5-phosphate <=> D-Xylulose 5-phosphate | cytosol | 5.1.3.1 | - | -
transketolase | alpha-D-Ribose 5-phosphate + D-Xylulose 5-phosphate <=> Glyceraldehyde 3-phosphate + Sedoheptulose 7-phosphate | cytosol | 2.2.1.1 | - | -
transaldolase | Glyceraldehyde 3-phosphate + Sedoheptulose 7-phosphate <=> D-Erythrose 4-phosphate + D-Fructose 6-phosphate | cytosol | 2.2.1.2 | - | -
Sedoheptulose 1,7-bisphosphate D-glyceraldehyde-3-phosphate-lyase | Sedoheptulose 1,7-bisphosphate <=> D-Erythrose 4-phosphate + Dihydroxyacetone phosphate | cytosol | 4.1.2, 4.1.2.13 | - | -
transketolase(2) | D-Erythrose 4-phosphate + D-Xylulose 5-phosphate <=> Glyceraldehyde 3-phosphate + D-Fructose 6-phosphate | cytosol | 2.2.1.1 | - | -
phosphofructokinase (s7p) | ATP + Sedoheptulose 7-phosphate => ADP + H+ + Sedoheptulose 1,7-bisphosphate | cytosol | 2.7.1, 2.7.1.11 | - | -
sedoheptulose-bisphosphatase | H2O + Sedoheptulose 1,7-bisphosphate => Phosphate + Sedoheptulose 7-phosphate | cytosol | 3.1.3.11, 3.1.3.37 | - | -
glucose 6-phosphate dehydrogenase | D-Glucose 6-phosphate + NADP+ => H+ + NADPH + 6-phospho-D-glucono-1,5-lactone | cytosol | - | - | -